Nucleotide salvage pathway in Lachnoclostridium nov ERR1022434
Subsystem of AGORA2 Lachnoclostridium nov ERR1022434, a genome-scale metabolic model of Lachnoclostridium nov ERR1022434, version 2.01. It holds 4 reactions and 3 genes.
Reactions are grouped by the subsystem they have in other AGORA2 strains.

reaction | equation | compartment | EC | gene rule | PMID
Adenine Phosphoribosyltransferase | Adenine + 5-Phospho-alpha-D-ribose 1-diphosphate → AMP + Diphosphate | cytoplasm | 2.4.2.7, 2.4.2.8 | ERR1022434.contigs.RAST.CDS.3630 | -
Guanine Phosphoribosyltransferase | Guanine + 5-Phospho-alpha-D-ribose 1-diphosphate → GMP + Diphosphate | cytoplasm | 2.4.2.22, 2.4.2.7, 2.4.2.8 | ERR1022434.contigs.RAST.CDS.282 | -
Hypoxanthine Phosphoribosyltransferase (Hypoxanthine) | Hypoxanthine + 5-Phospho-alpha-D-ribose 1-diphosphate → IMP + Diphosphate | cytoplasm | 2.4.2.8 | ERR1022434.contigs.RAST.CDS.282 | -
uracil phosphoribosyltransferase | 5-Phospho-alpha-D-ribose 1-diphosphate + uracil → Diphosphate + UMP | cytoplasm | 2.4.2.9 | ERR1022434.contigs.RAST.CDS.1061 and unknown gene | -